Prevotella copri CB7 DSM 18205 (maitevs/proyecto_redes): Methionine and cysteine metabolism
Organism: Segatella copri DSM 18205
7 reactions and 20 genes.
The model file names no subsystems; reactions are grouped by the subsystem or pathway that their identifiers have in BiGG, VMH, KEGG or MetaCyc, so a group may be only a fragment of its pathway.

reaction | equation | compartment | EC | gene rule | PMID
RE3009C | Phosphoadenosine phosphosulfate + Reduced thioredoxin -> 2 H+ + Adenosine 3,5-bismonophosphate(4-) + Sulfite + Oxidized thioredoxin | cytosol | - | 537011.5.peg.2414 or 537011.5.peg.3288 | -
Cysteine synthase (Thiosulfate) | O-Acetylserine + Reduced thioredoxin + Thiosulfate(2-) <-> Acetate + L-cysteine + H+ + Sulfite + Oxidized thioredoxin | cytosol | - | 537011.5.peg.248 or 537011.5.peg.5388 | -
5-MethyltetrahydrofolateL-homocysteine S-methyltransferase | 5-Methyltetrahydrofolate + L-homocysteine <-> 5,6,7,8-Tetrahydrofolate + L-methionine | cytosol | - | 537011.5.peg.2075 or 537011.5.peg.3572 or 537011.5.peg.5079 or 537011.5.peg.73 | -
5 methyltetrahydropteroyltriglutamate homocysteine S methyltransferase | 5-Methyltetrahydropteroyltri-L-glutamate + L-homocysteine -> L-methionine + Tetrahydropteroyltri-L-glutamate | cytosol | - | 537011.5.peg.1836 or 537011.5.peg.4582 | -
Serine acetyltransferase (EC 2.3.1.30) | Acetyl-CoA + L-serine -> O-Acetylserine + CoA | cytosol | - | 537011.5.peg.1398 or 537011.5.peg.1624 or 537011.5.peg.3732 or 537011.5.peg.3964 or 537011.5.peg.4189 or 537011.5.peg.483 | -
L-Serine Ammonia-Lyase Ec:4.3.1.17 | L-serine -> Ammonium + Pyruvate | cytosol | - | 537011.5.peg.2371 or 537011.5.peg.3060 | -
S-adenosylhomocysteine nucleosidase reversible | S-Adenosyl-L-homocysteine + H2O <-> Adenine + S-Ribosyl-L-homocysteine | cytosol | 3.2.2.9 | 537011.5.peg.332 or 537011.5.peg.5123 | -

Genes: 537011.5.peg.2414, 537011.5.peg.3288, 537011.5.peg.248, 537011.5.peg.5388, 537011.5.peg.2075, 537011.5.peg.3572, 537011.5.peg.5079, 537011.5.peg.73, 537011.5.peg.1836, 537011.5.peg.4582, 537011.5.peg.1398, 537011.5.peg.1624, 537011.5.peg.3732, 537011.5.peg.3964, 537011.5.peg.4189, 537011.5.peg.483, 537011.5.peg.2371, 537011.5.peg.3060, 537011.5.peg.332, 537011.5.peg.5123